toxoflavin biosynthesis in Pyramidobacter piscolens W5455
Subsystem of Generated by homology with MetaCyc database (JunGeng/Microbiota-D3), a genome-scale metabolic model of Pyramidobacter piscolens W5455. It holds 3 reactions and 2 genes.

- GTP + 3 H2O → 2,5-diamino-6-(5-phospho-D-ribosylamino)pyrimidin-4(3H)-one + formate + diphosphate + 2 H+ in the system. GTP cyclohydrolase II (EC 3.5.4.25), encoded by WP_009163688.1.
- 2,5-diamino-6-(5-phospho-D-ribosylamino)pyrimidin-4(3H)-one + H+ + H2O → ammonium + 5-amino-6-(5-phospho-D-ribosylamino)uracil in the system. diaminohydroxyphosphoribosylaminopyrimidine deaminase (EC 3.5.4.26), encoded by WP_050768911.1.
- 5-amino-6-(5-phospho-D-ribosylamino)uracil + NADPH + H+ → 5-amino-6-(5-phospho-D-ribitylamino)uracil + NADP+ in the system. 5-amino-6-(5-phosphoribosylamino)uracil reductase (EC 1.1.1.193), encoded by WP_050768911.1.